Propanoate metabolism in Thermus scotoductus DSM 8553
Subsystem of AGORA2 Thermus scotoductus DSM 8553, a genome-scale metabolic model of Thermus scotoductus DSM 8553, version 2.01. It holds 4 reactions and 11 genes.

- Acetoacetate + ATP + CoA → Acetoacetyl-CoA + AMP + Diphosphate in the cytosol. Acetoacetyl Coenzyme A:Acetate Coa-Transferase (EC 6.2.1.16), encoded by F604_RS0101130 or ((F604_RS0102210 or F604_RS0103875 or F604_RS0102295) and unknown gene).
- ATP + CoA + Propionate → ADP + phosphate + Propanoyl-CoA in the cytosol. Acetate Coenzyme A Ligase (ADP-Forming) (EC 6.2.1.13), encoded by (F604_RS0100700 or F604_RS0100705 or acs [F604_RS0100710]) and unknown gene.
- Homocitrate ⇌ H2O + cis-Homoaconitate (iAF692) in the cytosol. 2-Hydroxybutane-1,2,4-tricarboxylate hydro-lyase, encoded by F604_RS0103610 or F604_RS0103615.
- Succinyl-CoA ⇌ (R)-methylmalonyl-CoA(5-) in the cytosol. Methylmalonyl-CoA mutase (EC 5.4.99.2), encoded by F604_RS0101365 or F604_RS0100735.

Genes: F604_RS0101130, F604_RS0102210, F604_RS0103875, F604_RS0102295, F604_RS0100700, F604_RS0100705, acs, F604_RS0103610, F604_RS0103615, F604_RS0101365, F604_RS0100735